# Propanoate metabolism - Streptomyces sp. BRB040
KEGG pathway stbr00640
Organism: Streptomyces sp. BRB040 (Prokaryotes > Bacteria > Actinomycetota > Streptomyces)
Projected from a reference pathway through KEGG orthologs, so not all of it need apply to this organism.
Only part of this genome's gene assignments is listed here.
Class: Metabolism > Carbohydrate metabolism

## Reactions
- Propenoyl-CoA <=> 3-Hydroxypropionyl-CoA. 3-Hydroxypropionyl-CoA <=> Propenoyl-CoA + H2O (R03045, EC 4.2.1.17). Catalysed by 3-hydroxyacyl-CoA dehydrogenase / enoyl-CoA hydratase / 3-hydroxybutyryl-CoA epimerase: ABDE16_05335.
- 3-Oxopropanoate => Acetyl-CoA. 3-Oxopropanoate + CoA + NAD+ <=> Acetyl-CoA + CO2 + NADH + H+ (R00705, EC 1.2.1.18, 1.2.1.27). Catalysed by malonate-semialdehyde dehydrogenase (acetylating) / methylmalonate-semialdehyde dehydrogenase: mmsA (ABDE16_23540).
- 3-Oxopropanoate => Acetyl-CoA. 3-Oxopropanoate + CoA + NADP+ <=> Acetyl-CoA + CO2 + NADPH + H+ (R00706, EC 1.2.1.18). Catalysed by malonate-semialdehyde dehydrogenase (acetylating) / methylmalonate-semialdehyde dehydrogenase: mmsA.
- (S)-Methylmalonyl-CoA <=> (R)-Methylmalonyl-CoA. (R)-Methylmalonyl-CoA <=> (S)-Methylmalonyl-CoA (R02765, EC 5.1.99.1). Catalysed by methylmalonyl-CoA/ethylmalonyl-CoA epimerase: mce (ABDE16_11370).
- (Z)-But-2-ene-1,2,3-tricarboxylate <=> (2S,3R)-3-Hydroxybutane-1,2,3-tricarboxylate. (2S,3R)-3-Hydroxybutane-1,2,3-tricarboxylate <=> (Z)-But-2-ene-1,2,3-tricarboxylate + H2O (R04425, EC 4.2.1.99). Catalysed by aconitate hydratase A / 2-methylisocitrate dehydratase: acnA (ABDE16_08425).
- Propanoyl-CoA <=> Propionyladenylate. Propionyladenylate + CoA <=> AMP + Propanoyl-CoA (R00926, EC 6.2.1.1). Catalysed by acetyl-CoA synthetase: ibuL (ABDE16_07200), acs (ABDE16_31900).
- Propionyladenylate <=> Propanoate. ATP + Propanoate <=> Diphosphate + Propionyladenylate (R01354, EC 6.2.1.1). Catalysed by acetyl-CoA synthetase: ibuL, acs.
- Propanoyl phosphate <=> Propanoyl-CoA. Propanoyl-CoA + Orthophosphate <=> Propanoyl phosphate + CoA (R00921, EC 2.3.1.8). Catalysed by phosphate acetyltransferase: pta (ABDE16_11255).
- Thiamin diphosphate + 2-Oxobutanoate => 2-(alpha-Hydroxypropyl)thiamine diphosphate. 2-Oxobutanoate + Thiamin diphosphate <=> 2-(alpha-Hydroxypropyl)thiamine diphosphate + CO2 (R10996, EC 1.2.4.4). Catalysed by 2-oxoisovalerate dehydrogenase E1 component subunit alpha: pdhA (ABDE16_03965), pdhA (ABDE16_17655), pdhA (ABDE16_17730); 2-oxoisovalerate dehydrogenase E1 component subunit beta: ABDE16_03960.
- 2-(alpha-Hydroxypropyl)thiamine diphosphate + Enzyme N6-(lipoyl)lysine <=> Enzyme N6-(S-propyldihydrolipoyl)lysine + Thiamin diphosphate (R10997, EC 1.2.4.4). Catalysed by 2-oxoisovalerate dehydrogenase E1 component subunit alpha: pdhA; 2-oxoisovalerate dehydrogenase E1 component subunit beta: ABDE16_03960.
- Enzyme N6-(dihydrolipoyl)lysine => Enzyme N6-(lipoyl)lysine. Enzyme N6-(dihydrolipoyl)lysine + NAD+ <=> Enzyme N6-(lipoyl)lysine + NADH + H+ (R07618, EC 1.8.1.4). Catalysed by dihydrolipoyl dehydrogenase: lpdA (ABDE16_08485), lpdA (ABDE16_26230).
- beta-Alanine <=> 3-Oxopropanoate. beta-Alanine + 2-Oxoglutarate <=> 3-Oxopropanoate + L-Glutamate (R00908, EC 2.6.1.19). Catalysed by 4-aminobutyrate aminotransferase: ABDE16_06835; 4-aminobutyrate aminotransferase / (S)-3-amino-2-methylpropionate transaminase / 5-aminovalerate transaminase: gabT (ABDE16_02420).
- (S)-Methylmalonate semialdehyde => Propanoyl-CoA. (S)-Methylmalonate semialdehyde + CoA + NAD+ <=> Propanoyl-CoA + CO2 + NADH + H+ (R00935, EC 1.2.1.27). Catalysed by malonate-semialdehyde dehydrogenase (acetylating) / methylmalonate-semialdehyde dehydrogenase: mmsA.
- Succinate <=> Succinyl-CoA. ATP + Succinate + CoA <=> ADP + Orthophosphate + Succinyl-CoA (R00405, EC 6.2.1.5). Catalysed by succinyl-CoA synthetase alpha subunit: sucD (ABDE16_05970), sucD (ABDE16_13355); succinyl-CoA synthetase beta subunit: sucC (ABDE16_05975), sucC (ABDE16_13360).
